Citrate cycle (TCA cycle) in Roseburia sp. CAG:197 (metagenomic species pangenome msp_0169)
Subsystem of Gut microbiome atlas model msp_0169, a genome-scale metabolic model of Roseburia sp. CAG:197 (metagenomic species pangenome msp_0169). It holds 10 reactions.
The model file names no subsystems; reactions are grouped by the subsystem or pathway that their identifiers have in BiGG, VMH, KEGG or MetaCyc, so a group may be only a fragment of its pathway.

1. Oxalosuccinate:NADP+ oxidoreductase (decarboxylating) (rxn00199), EC 1.1.1.42
   H+ + Oxalosuccinate => CO2 + 2-Oxoglutarate  (cytosol)

2. 2-oxoglutarate:ferredoxin oxidoreductase (decarboxylating) (rxn14048), EC 1.2.7.3
   CoA + 2-Oxoglutarate + 2 Oxidizedferredoxin => CO2 + 2 H+ + Succinyl-CoA + 2 Reducedferredoxin  (cytosol)

3. (S)-malate:NAD+ oxidoreductase (rxn00248), EC 1.1.1.37
   NAD + L-Malate <=> NADH + Oxaloacetate + H+  (cytosol)

4. Pyruvate:carbon-dioxide ligase (ADP-forming) (rxn00250), EC 6.4.1.1
   ATP + Pyruvate + H2CO3 <=> ADP + Phosphate + Oxaloacetate + H+  (cytosol)

5. Citrate oxaloacetate-lyase ((pro-3S)-CH2COO- -> acetyl-CoA) (rxn00256), EC 2.3.3.1, 2.3.3.3, 4.1.3.7
   H2O + Acetyl-CoA + Oxaloacetate => CoA + H+ + Citrate  (cytosol)

6. citrate hydro-lyase (rxn00974), EC 4.2.1.3, 4.2.1.4
   Citrate <=> H2O + cis-Aconitate  (cytosol)

7. isocitrate hydro-lyase (rxn01388), EC 4.2.1.3
   Isocitrate <=> H2O + cis-Aconitate  (cytosol)

8. (S)-Malate hydro-lyase (rxn00799), EC 4.2.1.2
   L-Malate <=> H2O + Fumarate  (cytosol)

9. Succinate:ubiquinone oxidoreductase (rxn06109), EC 1.3.5.1
   Succinate + Q <=> Fumarate + QH2  (cytosol)

10. Isocitrate:NADP+ oxidoreductase (decarboxylating) (rxn01387), EC 1.1.1.42
   NADPH + H+ + Oxalosuccinate => NADP + Isocitrate  (cytosol)